One subsystem of Generated by homology with MetaCyc database (JunGeng/Microbiota-D3), a genome-scale metabolic model of Collinsella aerofaciens ATCC 25986: 3 reactions and 4 genes.

1. UMP kinase, EC 2.7.4.22, 2.7.4.14
   ATP + UMP -> ADP + UDP  (system)
   Genes: pyrH [WP_040359955.1]
   Rhea 24401; KEGG R00158

2. UDP kinase, EC 2.7.4.6
   ATP + UDP -> ADP + UTP  (system)
   Genes: ndk [WP_006234152.1] or GXM19_RS05080 [WP_006235269.1]
   Rhea 25099; KEGG R00156

3. CTP synthetase;CTP synthase, EC 6.3.4.2
   ATP + L-glutamine + UTP + H2O -> ADP + CTP + L-glutamate + 2 H+ + phosphate  (system)
   Genes: GXM19_RS01040 [WP_006234274.1]
   Rhea 26427; KEGG R00573

Subsystem: UTP and CTP de novo biosynthesis